2702.93 (emmamglass/bacterialvaginosis_interactions): Chlorocyclohexane and chlorobenzene degradation
Organism: Gardnerella vaginalis
6 reactions and 2 genes.
The model file names no subsystems; reactions are grouped by the subsystem or pathway that their identifiers have in BiGG, VMH, KEGG or MetaCyc, so a group may be only a fragment of its pathway.
The model names genes by KEGG entries, such as ton:TON_1169. These are probably homologs, not this organism's own genes.

1. Chloroacetic acid halidohydrolase, EC 3.8.1.2, 3.8.1.3
   Chloroacetic acid + H2O <=> Cl- + Glycolate + H+  (cytosol)
   Genes: ton:TON_1169

2. 4-carboxymethylenebut-2-en-4-olide lactonohydrolase, EC 3.1.1.45
   trans-4-Carboxymethylenebut-2-en-4-olide + H2O <=> Maleylacetate + H+  (cytosol)
   Genes: llu:AKJ09_01258

3. 4-Carboxymethylenebut-2-en-4-olide lactonohydrolase, EC 3.1.1.45
   4-Carboxymethylenebut-2-en-4-olide + H2O <=> H+ + Maleylacetate  (cytosol)
   Genes: llu:AKJ09_01258

4. 4-carboxymethylenebut-2-en-4-olide lactonohydrolase, EC 3.1.1.45
   2,5-Dichloro-carboxymethylenebut-2-en-4-olide + H2O => 2,5-Dichloro-4-oxohex-2-enedioate + H+  (cytosol)
   Genes: llu:AKJ09_01258

5. 2,3,5-trichlorodienelactone lactonohydrolase, EC 3.1.1.45
   2,3,5-Trichlorodienelactone + H2O => 2,3,5-Trichloromaleylacetate + H+  (cytosol)
   Genes: llu:AKJ09_01258

6. Protoanemonin lactonohydrolase, EC 3.1.1.45
   Protoanemonin + H2O <=> cis-Acetylacrylate + H+  (cytosol)
   Genes: llu:AKJ09_01258